Pyruvate metabolism in Eubacterium rectale ERR2230060
Subsystem of AGORA2 Eubacterium rectale ERR2230060, a genome-scale metabolic model of Eubacterium rectale ERR2230060, version 2.01. It holds 13 reactions and 16 genes.

1. alcohol dehydrogenase (glycerol), EC 1.1.1.1
   D-Glyceraldehyde + H+ + NADH <-> Glycerol + NAD+  (cytosol)
   Genes: ERR2230060.contigs.RAST.CDS.1472 or ERR2230060.contigs.RAST.CDS.1749 or ERR2230060.contigs.RAST.CDS.2769

2. alcohol dehydrogenase (butanol), EC 1.1.1.-
   butanol + NAD+ <-> Butanal + H+ + NADH  (cytosol)
   Genes: ERR2230060.contigs.RAST.CDS.3600 and unknown gene

3. L-Lactate dehydrogenase, irreversible
   2 Ferricytochrome c + L-lactate -> 2 Ferrocytochrome C + 2 H+ + Pyruvate  (cytosol)
   Genes: ERR2230060.contigs.RAST.CDS.3200 or ERR2230060.contigs.RAST.CDS.2430

4. pyruvate formate lyase, EC 2.3.1.54
   CoA + Pyruvate -> Acetyl-CoA + Formate  (cytosol)
   Genes: ERR2230060.contigs.RAST.CDS.511 or ERR2230060.contigs.RAST.CDS.512

5. Acetyl-CoA:carbon-dioxide ligase (ADP-forming), EC 6.4.1.2
   Acetyl-CoA + Carboxybiotin-carboxyl-carrier protein -> Holocarboxylase (biotin covalent bound to Lys residue of apoC) + Malonyl-CoA  (cytosol)
   Genes: (ERR2230060.contigs.RAST.CDS.3059 or ERR2230060.contigs.RAST.CDS.854) and (ERR2230060.contigs.RAST.CDS.854 or ERR2230060.contigs.RAST.CDS.3059)

6. Pyruvate-flavodoxin oxidoreductase (EC 1.2.7.-), EC 1.2.7.1
   Acetyl-CoA + CO2 + Reduced ferredoxin <-> CoA + Oxidized ferredoxin + H+ + Pyruvate  (cytosol)
   Genes: ERR2230060.contigs.RAST.CDS.1138

7. phosphotransacetylase, EC 2.3.1.8
   Acetyl-CoA + phosphate <-> Acetyl phosphate + CoA  (cytosol)
   Genes: ERR2230060.contigs.RAST.CDS.1444

8. acetate kinase, EC 2.7.2.1
   Acetate + ATP <-> Acetyl phosphate + ADP  (cytosol)
   Genes: ERR2230060.contigs.RAST.CDS.1116

9. acylphosphatase (2), EC 3.6.1.7
   Acetyl phosphate + H2O -> Acetate + H+ + phosphate  (cytosol)
   Genes: ERR2230060.contigs.RAST.CDS.724

10. L-Lactate dehydrogenase (ubiquinone), EC 1.1.2.3
   L-lactate + Ubiquinone-8 -> Pyruvate + Ubiquinol-8  (cytosol)
   Genes: ERR2230060.contigs.RAST.CDS.3200 or ERR2230060.contigs.RAST.CDS.2430

11. L-Lactate dehydrogenase (menaquinone), EC 1.1.2.3
   L-lactate + Menaquinone 8 -> Menaquinol 8 + Pyruvate  (cytosol)
   Genes: ERR2230060.contigs.RAST.CDS.2430 or ERR2230060.contigs.RAST.CDS.3200

12. Malic Enzyme (NADP), EC 1.1.1.40
   L-malate + NADP+ -> CO2 + NADPH + Pyruvate  (cytosol)
   Genes: ERR2230060.contigs.RAST.CDS.1127

13. Methylglyoxal Synthase, EC 4.2.3.3
   Dihydroxyacetone phosphate -> methylglyoxal + phosphate  (cytosol)
   Genes: ERR2230060.contigs.RAST.CDS.3209